# Cardiolipin Biosynthesis CL(13:0/15:0/a-17:0/a-25:0) (SMP0304058)

Organism: Mus musculus
Category: Metabolite Pathway / Metabolic

## Summary
Cardiolipin (CL) is an important component of the inner mitochondrial membrane where it constitutes about 20% of the total lipid composition. It is essential for the optimal function of numerous enzymes that are involved in mitochondrial energy metabolism (Wikipedia). Cardiolipin biosynthesis occurs mainly in the mitochondria, but there also exists an alternative synthesis route for CDP-diacylglycerol that takes place in the endoplasmic reticulum. This second route may supplement this pathway. All membrane-localized enzymes are coloured dark green in the image. First, dihydroxyacetone phosphate (or glycerone phosphate) from glycolysis is used by the cytosolic enzyme glycerol-3-phosphate dehydrogenase [NAD(+)] to synthesize sn-glycerol 3-phosphate. Second, the mitochondrial outer membrane enzyme glycerol-3-phosphate acyltransferase esterifies an acyl-group to the sn-1 position of sn-glycerol 3-phosphate to form 1-acyl-sn-glycerol 3-phosphate (lysophosphatidic acid or LPA). Third, the enzyme 1-acyl-sn-glycerol-3-phosphate acyltransferase converts LPA into phosphatidic acid (PA or 1,2-diacyl-sn-glycerol 3-phosphate) by esterifying an acyl-group to the sn-2 position of the glycerol backbone. PA is then transferred to the inner mitochondrial membrane to continue cardiolipin synthesis. Fourth, magnesium-dependent phosphatidate cytidylyltransferase catalyzes the conversion of PA into CDP-diacylglycerol. Fifth, CDP-diacylglycerol--glycerol-3-phosphate 3-phosphatidyltransferase synthesizes phosphatidylglycerophosphate (PGP). Sixth, phosphatidylglycerophosphatase and protein-tyrosine phosphatase dephosphorylates PGP to form phosphatidylglycerol (PG). Last, cardiolipin synthase catalyzes the synthesis of cardiolipin by transferring a phosphatidyl group from a second CDP-diacylglycerol to PG. It requires a divalent metal cation cofactor.

## References
PMID 3027100, PMID 3755721, PMID 3015943, PMID 1721057, PMID 16682971, PMID 16141072